Pathway: Glycerophospholipid metabolism - Cutibacterium acnes 6609
KEGG pathway pcn00564
Organism: Cutibacterium acnes 6609 (Prokaryotes > Bacteria > Actinomycetota > Cutibacterium)
Projected from a reference pathway through KEGG orthologs, so not all of it need apply to this organism.
Class: Metabolism > Lipid metabolism

Reactions:
- sn-Glycerol 3-phosphate <=> Glycerone phosphate. sn-Glycerol 3-phosphate + NAD+ <=> Glycerone phosphate + NADH + H+ (R00842, EC 1.1.1.94). Catalysed by glycerol-3-phosphate dehydrogenase (NAD(P)+): TIB1ST10_11790.
- sn-Glycerol 3-phosphate <=> Glycerone phosphate. sn-Glycerol 3-phosphate + NADP+ <=> Glycerone phosphate + NADPH + H+ (R00844, EC 1.1.1.94). Catalysed by glycerol-3-phosphate dehydrogenase (NAD(P)+): TIB1ST10_11790.
- sn-Glycerol 3-phosphate <=> Glycerone phosphate. sn-Glycerol 3-phosphate + FAD <=> Glycerone phosphate + FADH2 (R00848, EC 1.1.5.3). Catalysed by glycerol-3-phosphate dehydrogenase subunit C: glpC (TIB1ST10_11460).

Other genes on the map:
- TIB1ST10_11470: anaerobic glycerol-3-phosphate dehydrogenase subunit
- TIB1ST10_11465: anaerobic glycerol-3-phosphate dehydrogenase subunit
